One subsystem of iB21_1397 (pascalaldo/bigg_models_data), a genome-scale metabolic model of an organism or community that the file does not name: 14 reactions and 21 genes.
The model file names no subsystems; reactions are grouped by the subsystem or pathway that their identifiers have in BiGG, VMH, KEGG or MetaCyc, so a group may be only a fragment of its pathway.

- 2-Demethylmenaquinol 8 + Fumarate → 2-Demethylmenaquinone 8 + Succinate in the cytosol. fumarate reductase (EC 1.3.99.1), encoded by B21_03985 and B21_03986 and B21_03987 and B21_03988.
- ATP + Coenzyme A + Succinate ⇌ ADP + Phosphate + Succinyl-CoA in the cytosol. succinyl-CoA synthetase (ADP-forming) (EC 6.2.1.5), encoded by B21_00676 and B21_00677.
- Fumarate + H2O ⇌ L-Malate in the cytosol. fumarase (EC 4.2.1.2), encoded by B21_01571 or B21_01570.
- L-Malate + Nicotinamide adenine dinucleotide ⇌ H+ + Nicotinamide adenine dinucleotide - reduced + Oxaloacetate in the cytosol. malate dehydrogenase (EC 1.1.1.299, 1.1.1.37), encoded by B21_03047.
- Acetyl-CoA + H2O + Oxaloacetate → Citrate + Coenzyme A + H+ in the cytosol. citrate synthase (EC 2.3.3.1, 2.3.3.16, 2.3.3.3), encoded by B21_00669.
- Citrate ⇌ cis-Aconitate + H2O in the cytosol. aconitase (half-reaction A, Citrate hydro-lyase) (EC 4.2.1.3), encoded by B21_00116 or B21_01264.
- cis-Aconitate + H2O ⇌ Isocitrate in the cytosol. aconitase (half-reaction B, Isocitrate hydro-lyase) (EC 4.2.1.3), encoded by B21_00116 or B21_01264.
- Isocitrate + Nicotinamide adenine dinucleotide phosphate ⇌ 2-Oxoglutarate + CO2 + Nicotinamide adenine dinucleotide phosphate - reduced in the cytosol. isocitrate dehydrogenase (NADP) (EC 1.1.1.42), encoded by B21_01142.
- 2-Oxoglutarate + Coenzyme A + Nicotinamide adenine dinucleotide → CO2 + Nicotinamide adenine dinucleotide - reduced + Succinyl-CoA in the cytosol. 2-Oxogluterate dehydrogenase (EC 1.2.1.52, 1.2.4.2, 1.8.1.4), encoded by B21_00114 and B21_00674 and B21_00675.
- Citrate → Acetate + Oxaloacetate in the cytosol. Citrate lyase (EC 4.1.3.6), encoded by (B21_00572 and B21_00573 and B21_00574) and B21_00571.
- L-Malate + O2 ⇌ Hydrogen peroxide + Oxaloacetate in the cytosol. malate oxidase (EC 1.1.5.4), no gene assigned.
- L-Malate + Ubiquinone-8 → Oxaloacetate + Ubiquinol-8 in the cytosol. Malate dehydrogenase (ubiquinone 8 as acceptor), encoded by B21_02096.
- L-Malate + Menaquinone 8 → Menaquinol 8 + Oxaloacetate in the cytosol. Malate dehydrogenase (menaquinone 8 as acceptor), encoded by B21_02096.
- Fumarate + Menaquinol 8 → Menaquinone 8 + Succinate in the cytosol. fumarate reductase, encoded by B21_03985 and B21_03986 and B21_03987 and B21_03988.

Subsystem: Citric Acid Cycle